Path2Models BMID000000142105: Thiamine metabolism
Organism: Acidovorax sp. KKS102
9 reactions and 8 genes.
The model assigns no subsystems; reactions are grouped by the KEGG pathway of their KEGG reaction, so a group may be only a fragment of its pathway. Arrows are two-way because the pipeline did not curate directions.

1. glycine oxidase, EC 1.4.3.19
   2-iminoacetate <=> glycine  (intracellular)
   Genes: C380_10145

2. L-cysteine:[ThiI] sulfurtransferase, EC 2.8.1.7
   L-cysteine zwitterion + [Enzyme]-cysteine <=> L-alanine zwitterion + [Enzyme]-S-sulfanylcysteine  (intracellular)
   Genes: C380_11315

3. ATP:4-amino-2-methyl-5-phosphomethylpyrimidine phosphotransferase, EC 2.7.4.7
   2-Methyl-4-amino-5-hydroxymethylpyrimidine diphosphate + ADP <=> ATP + 4-amino-2-methyl-5-phosphonatomethylpyrimidine(2-)  (intracellular)
   Genes: C380_10150 or C380_19680

4. ATP:4-amino-5-hydroxymethyl-2-methylpyrimidine 5-phosphotransferase, EC 2.7.1.49
   H(+) + ADP + 4-amino-2-methyl-5-phosphonatomethylpyrimidine(2-) <=> ATP + 4-amino-5-hydroxymethyl-2-methylpyrimidine  (intracellular)
   Genes: C380_10150 or C380_19680

5. R03472
   4-amino-5-hydroxymethyl-2-methylpyrimidine <=> 5-amino-1-(5-phosphonato-D-ribosyl)imidazol-3-ium  (intracellular)
   Genes: C380_03795

6. 2-methyl-4-amino-5-hydroxymethylpyrimidine-diphosphate:4-methyl-5-(2-phosphoethyl)-thiazole 2-methyl-4-aminopyridine-5-methenyltransferase, EC 2.5.1.3
   H(+) + 2-Methyl-4-amino-5-hydroxymethylpyrimidine diphosphate + 4-methyl-5-(2-phosphonatooxyethyl)thiazole(2-) <=> diphosphate(3-) + thiamine(1+) monophosphate(2-)  (intracellular)
   Genes: C380_10130

7. ATP:thiamin-phosphate phosphotransferase, EC 2.7.4.16
   ATP + thiamine(1+) monophosphate(2-) <=> ADP + Thiamine diphosphate  (intracellular)
   Genes: C380_22160

8. Thiamin diphosphate phosphohydrolase, EC 3.6.1.15
   H2O + Thiamine diphosphate <=> H(+) + thiamine(1+) monophosphate(2-) + phosphate  (intracellular)
   Genes: C380_22160

9. 1-Deoxy-D-xylulose-5-phosphate pyruvate-lyase (carboxylating), EC 2.2.1.7
   H(+) + pyruvate + D-glyceraldehyde 3-phosphate <=> CO(2) + 1-deoxy-D-xylulose 5-phosphate(2-)  (intracellular)
   Genes: C380_18020